One subsystem of AGORA2 Sarcina nov ERR1022371, a genome-scale metabolic model of Sarcina nov ERR1022371, version 2.01: 18 reactions and 6 genes.

1. Hydrolysis of L-alanyl-L-aspartate, EC 3.4.11.23
   L-alanyl-L-aspartate + H2O <=> L-alanine + L-aspartate  (cytosol)
   Genes: (ERR1022371.contigs.RAST.CDS.559 or ERR1022371.contigs.RAST.CDS.1362) or ERR1022371.contigs.RAST.CDS.1650 or ERR1022371.contigs.RAST.CDS.2844 or ERR1022371.contigs.RAST.CDS.1967 or ERR1022371.contigs.RAST.CDS.367
   MetaNetX MNXR63966

2. Hydrolysis of L-alanyl-L-glutamine, EC 3.4.11.23
   L-alanyl-L-glutamine + H2O <=> L-alanine + L-glutamine  (cytosol)
   Genes: (ERR1022371.contigs.RAST.CDS.1362 or ERR1022371.contigs.RAST.CDS.559) or ERR1022371.contigs.RAST.CDS.1650 or ERR1022371.contigs.RAST.CDS.2844 or ERR1022371.contigs.RAST.CDS.1967 or ERR1022371.contigs.RAST.CDS.367
   MetaNetX MNXR63967

3. Hydrolysis of L-alanyl-L-glutamate, EC 3.4.11.23
   L-alanyl-L-glutamate + H2O <=> L-alanine + L-glutamate  (cytosol)
   Genes: (ERR1022371.contigs.RAST.CDS.1362 or ERR1022371.contigs.RAST.CDS.559) or ERR1022371.contigs.RAST.CDS.1650 or ERR1022371.contigs.RAST.CDS.2844 or ERR1022371.contigs.RAST.CDS.1967 or ERR1022371.contigs.RAST.CDS.367
   MetaNetX MNXR46338

4. Hydrolysis of L-alanylglycine, EC 3.4.11.23
   L-alanylglycine + H2O <=> L-alanine + Glycine  (cytosol)
   Genes: (ERR1022371.contigs.RAST.CDS.559 or ERR1022371.contigs.RAST.CDS.1362) or ERR1022371.contigs.RAST.CDS.1650 or ERR1022371.contigs.RAST.CDS.2844 or ERR1022371.contigs.RAST.CDS.1967 or ERR1022371.contigs.RAST.CDS.367
   MetaNetX MNXR63968

5. Hydrolysis of L-alanyl-L-histidine, EC 3.4.11.23
   L-alanyl-L-histidine + H2O <=> L-alanine + L-histidine  (cytosol)
   Genes: (ERR1022371.contigs.RAST.CDS.1362 or ERR1022371.contigs.RAST.CDS.559) or ERR1022371.contigs.RAST.CDS.1650 or ERR1022371.contigs.RAST.CDS.2844 or ERR1022371.contigs.RAST.CDS.1967 or ERR1022371.contigs.RAST.CDS.367
   MetaNetX MNXR63969

6. Hydrolysis of L-alanyl-L-leucine, EC 3.4.11.23
   L-alanyl-L-leucine + H2O <=> L-alanine + L-leucine  (cytosol)
   Genes: (ERR1022371.contigs.RAST.CDS.559 or ERR1022371.contigs.RAST.CDS.1362) or ERR1022371.contigs.RAST.CDS.1650 or ERR1022371.contigs.RAST.CDS.2844 or ERR1022371.contigs.RAST.CDS.1967 or ERR1022371.contigs.RAST.CDS.367
   MetaNetX MNXR14387

7. Hydrolysis of L-alanyl-L-threonine, EC 3.4.11.23
   L-alanyl-L-threonine + H2O <=> L-alanine + L-threonine  (cytosol)
   Genes: (ERR1022371.contigs.RAST.CDS.559 or ERR1022371.contigs.RAST.CDS.1362) or ERR1022371.contigs.RAST.CDS.1650 or ERR1022371.contigs.RAST.CDS.2844 or ERR1022371.contigs.RAST.CDS.1967 or ERR1022371.contigs.RAST.CDS.367
   MetaNetX MNXR80879

8. Hydrolysis of L-methionyl-L-alanine, EC 3.4.11.23
   H2O + L-methionyl-L-alanine <=> L-alanine + L-methionine  (cytosol)
   Genes: (ERR1022371.contigs.RAST.CDS.1362 or ERR1022371.contigs.RAST.CDS.559) or ERR1022371.contigs.RAST.CDS.1650 or ERR1022371.contigs.RAST.CDS.2844 or ERR1022371.contigs.RAST.CDS.1967 or ERR1022371.contigs.RAST.CDS.367
   MetaNetX MNXR80876

9. Hydrolysis of Glycyl-L-methionine, EC 3.4.11.23
   Glycyl-L-methionine + H2O <=> Glycine + L-methionine  (cytosol)
   Genes: (ERR1022371.contigs.RAST.CDS.1362 or ERR1022371.contigs.RAST.CDS.559) or ERR1022371.contigs.RAST.CDS.1650 or ERR1022371.contigs.RAST.CDS.2844 or ERR1022371.contigs.RAST.CDS.1967 or ERR1022371.contigs.RAST.CDS.367
   MetaNetX MNXR63965

10. Hydrolysis of Glycyl-L-asparagine, EC 3.4.11.23
   Glycyl-L-asparagine + H2O <=> L-asparagine + Glycine  (cytosol)
   Genes: (ERR1022371.contigs.RAST.CDS.559 or ERR1022371.contigs.RAST.CDS.1362) or ERR1022371.contigs.RAST.CDS.1650 or ERR1022371.contigs.RAST.CDS.2844 or ERR1022371.contigs.RAST.CDS.1967 or ERR1022371.contigs.RAST.CDS.367
   MetaNetX MNXR63971

11. Hydrolysis of Glycyl-L-aspartate, EC 3.4.11.23
   Glycyl-L-aspartate + H2O <=> L-aspartate + Glycine  (cytosol)
   Genes: (ERR1022371.contigs.RAST.CDS.559 or ERR1022371.contigs.RAST.CDS.1362) or ERR1022371.contigs.RAST.CDS.1650 or ERR1022371.contigs.RAST.CDS.2844 or ERR1022371.contigs.RAST.CDS.1967 or ERR1022371.contigs.RAST.CDS.367
   MetaNetX MNXR63975

12. Hydrolysis of Glycyl-L-glutamine, EC 3.4.11.23
   Glycyl-L-glutamine + H2O <=> L-glutamine + Glycine  (cytosol)
   Genes: (ERR1022371.contigs.RAST.CDS.1362 or ERR1022371.contigs.RAST.CDS.559) or ERR1022371.contigs.RAST.CDS.1650 or ERR1022371.contigs.RAST.CDS.2844 or ERR1022371.contigs.RAST.CDS.1967 or ERR1022371.contigs.RAST.CDS.367
   MetaNetX MNXR63972

13. Hydrolysis of Glycyl-L-glutamate, EC 3.4.11.23
   Glycyl-L-glutamate + H2O <=> L-glutamate + Glycine  (cytosol)
   Genes: (ERR1022371.contigs.RAST.CDS.1362 or ERR1022371.contigs.RAST.CDS.559) or ERR1022371.contigs.RAST.CDS.1650 or ERR1022371.contigs.RAST.CDS.2844 or ERR1022371.contigs.RAST.CDS.1967 or ERR1022371.contigs.RAST.CDS.367
   MetaNetX MNXR63973

14. Hydrolysis of Glycylleucine, EC 3.4.11.2
   Glycylleucine + H2O <=> Glycine + L-leucine  (cytosol)
   Genes: (ERR1022371.contigs.RAST.CDS.1362 or ERR1022371.contigs.RAST.CDS.559) or ERR1022371.contigs.RAST.CDS.1650 or ERR1022371.contigs.RAST.CDS.2844 or ERR1022371.contigs.RAST.CDS.1967 or ERR1022371.contigs.RAST.CDS.367
   MetaNetX MNXR100349

15. Hydrolysis of Glycylphenylalanine, EC 3.4.11.2
   Glycylphenylalanine + H2O <=> Glycine + L-phenylalanine  (cytosol)
   Genes: (ERR1022371.contigs.RAST.CDS.1362 or ERR1022371.contigs.RAST.CDS.559) or ERR1022371.contigs.RAST.CDS.1650 or ERR1022371.contigs.RAST.CDS.2844 or ERR1022371.contigs.RAST.CDS.1967 or ERR1022371.contigs.RAST.CDS.367
   MetaNetX MNXR100357

16. Hydrolysis of Prolylglycine, EC 3.4.13.18
   Glycylproline + H2O <=> Glycine + L-proline  (cytosol)
   Genes: (ERR1022371.contigs.RAST.CDS.559 or ERR1022371.contigs.RAST.CDS.1362) or ERR1022371.contigs.RAST.CDS.1650 or ERR1022371.contigs.RAST.CDS.2844 or ERR1022371.contigs.RAST.CDS.1967 or ERR1022371.contigs.RAST.CDS.367
   MetaNetX MNXR100360

17. Hydrolysis of Glycyl-L-tyrosine, EC 3.4.11.23
   Glycyl-L-tyrosine + H2O <=> Glycine + L-tyrosine  (cytosol)
   Genes: (ERR1022371.contigs.RAST.CDS.559 or ERR1022371.contigs.RAST.CDS.1362) or ERR1022371.contigs.RAST.CDS.1650 or ERR1022371.contigs.RAST.CDS.2844 or ERR1022371.contigs.RAST.CDS.1967 or ERR1022371.contigs.RAST.CDS.367
   MetaNetX MNXR29607

18. Gly-Cys aminopeptidase
   Gly-Cys + H2O => L-cysteine + Glycine  (cytosol)
   Genes: (ERR1022371.contigs.RAST.CDS.559 or ERR1022371.contigs.RAST.CDS.1362) or ERR1022371.contigs.RAST.CDS.1650 or ERR1022371.contigs.RAST.CDS.2844 or ERR1022371.contigs.RAST.CDS.1967 or ERR1022371.contigs.RAST.CDS.367
   MetaNetX MNXR29604

Genes: ERR1022371.contigs.RAST.CDS.559, ERR1022371.contigs.RAST.CDS.1362, ERR1022371.contigs.RAST.CDS.1650, ERR1022371.contigs.RAST.CDS.2844, ERR1022371.contigs.RAST.CDS.1967, ERR1022371.contigs.RAST.CDS.367

Subsystem: Peptide metabolism